A KEGG organism pathway
Organism: Natronococcus occultus (Prokaryotes > Archaea > Methanobacteriota > Natronococcus) (part 5 of 6)
Genes are placed on KEGG's reference pathway by orthology. The organism may not use every step.

## Further reactions
- Phosphatidylserine <=> Phosphatidylethanolamine. Phosphatidylserine <=> Phosphatidylethanolamine + CO2 (R02055, EC 4.1.1.65). Catalysed by phosphatidylserine decarboxylase: Natoc_3347.
- Fe-coproporphyrin III <=> Heme. Fe-coproporphyrin III + 2 S-Adenosyl-L-methionine <=> Heme + 2 CO2 + 2 5'-Deoxyadenosine + 2 L-Methionine (R12002, EC 1.3.98.6). Catalysed by AdoMet-dependent heme synthase: Natoc_1445.
- L-Arogenate <=> L-Phenylalanine. L-Arogenate <=> L-Phenylalanine + H2O + CO2 (R00691, EC 4.2.1.51). Catalysed by prephenate dehydratase: Natoc_2503.
- Nitrate <=> Nitrite. Nitrate + Hydroquinone <=> Nitrite + Quinone + H2O (R09497, EC 1.7.5.1). Catalysed by nitrate reductase / nitrite oxidoreductase, alpha subunit: Natoc_0986; nitrate reductase / nitrite oxidoreductase, beta subunit: Natoc_0987, Natoc_4201.
- D-Glucose 1-phosphate <=> D-Glucose 6-phosphate (R08639, EC 5.4.2.2). Catalysed by phosphomannomutase / phosphoglucomutase: Natoc_3931.
- Hexadecanoic acid <=> Palmitoyl-CoA. ATP + Hexadecanoic acid + CoA <=> AMP + Palmitoyl-CoA + Diphosphate (R01280, EC 6.2.1.3). Catalysed by long-chain-fatty-acid---CoA ligase: Natoc_0225, Natoc_1440.
- Ubiquinone + NADH + H+ => Ubiquinol + NAD+. Ubiquinone + NADH + H+ + 4 H+ <=> Ubiquinol + NAD+ + 4 H+ (R11945, EC 7.1.1.2). Catalysed by NADH-quinone oxidoreductase subunit A: Natoc_0998; NADH-quinone oxidoreductase subunit F: Natoc_0751; NADH-quinone oxidoreductase subunit H: Natoc_1001; NADH-quinone oxidoreductase subunit I: Natoc_1002; NADH-quinone oxidoreductase subunit K: Natoc_1005; NADH-quinone oxidoreductase subunit L: Natoc_1006; NADH-quinone oxidoreductase subunit M: Natoc_1007; NADH-quinone oxidoreductase subunit N: Natoc_1008; NADH-quinone oxidoreductase subunit C/D: Natoc_1000.
- D-Ribose 5-phosphate <=> 5-Phospho-alpha-D-ribose 1-diphosphate. ATP + D-Ribose 5-phosphate <=> AMP + 5-Phospho-alpha-D-ribose 1-diphosphate (R01049, EC 2.7.6.1). Catalysed by ribose-phosphate pyrophosphokinase: Natoc_0071.
- ADP + Orthophosphate <=> ATP + H2O. ATP + H2O <=> ADP + Orthophosphate (R00086, EC 3.6.1.15). Catalysed by nucleoside-triphosphatase: Natoc_1897.
- D-Ribose 5-phosphate + D-Glyceraldehyde 3-phosphate + L-Glutamine <=> Pyridoxal phosphate. D-Ribose 5-phosphate + D-Glyceraldehyde 3-phosphate + L-Glutamine <=> Pyridoxal phosphate + L-Glutamate + 3 H2O + Orthophosphate (R10089, EC 4.3.3.6). Catalysed by pyridoxal 5'-phosphate synthase pdxS subunit: Natoc_2063; pyridoxal 5'-phosphate synthase pdxT subunit: Natoc_2426.
- 2-Oxoadipate <=> Glutaryl-CoA. 2-Oxoadipate + CoA + NAD+ <=> Glutaryl-CoA + CO2 + NADH + H+ (R01933, EC 1.2.1.-). Catalysed by dihydrolipoyl dehydrogenase: Natoc_3843, Natoc_4336.
- 3-Oxostearoyl-[acp] <=> (3R)-3-Hydroxyoctadecanoyl-[acyl-carrier protein]. 3-Oxostearoyl-[acp] + NADPH + H+ <=> (3R)-3-Hydroxyoctadecanoyl-[acyl-carrier protein] + NADP+ (R07763, EC 1.1.1.100). Catalysed by 3-oxoacyl-[acyl-carrier protein] reductase: Natoc_1245, Natoc_1370, Natoc_2134, Natoc_2477, Natoc_4140, Natoc_4238.
- Retinol <=> Retinal. Retinol + NAD+ <=> Retinal + NADH + H+ (R02124, EC 1.1.1.1). Catalysed by alcohol dehydrogenase: Natoc_2766.
- Acetoacetyl-CoA <=> (S)-3-Hydroxybutanoyl-CoA. (S)-3-Hydroxybutanoyl-CoA + NADP+ <=> Acetoacetyl-CoA + NADPH + H+ (R01976, EC 1.1.1.157). Catalysed by 3-hydroxybutyryl-CoA dehydrogenase: Natoc_0754, Natoc_0973, Natoc_2916.
- (R)-3-Hydroxybutanoyl-CoA <=> Poly-beta-hydroxybutyrate. n (R)-3-Hydroxybutanoyl-CoA <=> Poly-beta-hydroxybutyrate + n CoA (R04254, EC 2.3.1.304). Catalysed by poly[(R)-3-hydroxyalkanoate] polymerase subunit PhaC: Natoc_1371, Natoc_3711; poly[(R)-3-hydroxyalkanoate] polymerase subunit PhaE: Natoc_1372.
- 3-Oxopropanoate <=> beta-Alanine. beta-Alanine + 2-Oxoglutarate <=> 3-Oxopropanoate + L-Glutamate (R00908, EC 2.6.1.19). Catalysed by 4-aminobutyrate aminotransferase: Natoc_1545, Natoc_2618, Natoc_4347.
- Propanoyl-CoA <=> 2-Methylacetoacetyl-CoA. Propanoyl-CoA + Acetyl-CoA <=> CoA + 2-Methylacetoacetyl-CoA (R00927, EC 2.3.1.16). Catalysed by acetyl-CoA acyltransferase: Natoc_0233, Natoc_1952.
- L-Glutamate <=> L-Glutamine. L-Glutamine + H2O <=> L-Glutamate + Ammonia (R00256, EC 3.5.1.2, 6.3.5.5). Catalysed by carbamoyl-phosphate synthase large subunit: Natoc_2218; carbamoyl-phosphate synthase small subunit: Natoc_0774; phosphoribosylformylglycinamidine synthase subunit PurQ / glutaminase: Natoc_0485.
- 2-Oxoglutarate <=> L-Glutamate. L-Glutamate + NAD+ + H2O <=> 2-Oxoglutarate + Ammonia + NADH + H+ (R00243, EC 1.4.1.3). Catalysed by glutamate dehydrogenase (NAD(P)+): Natoc_0945, Natoc_0983, Natoc_1847, Natoc_4348.
- (4R)-4-Hydroxy-2-oxoglutarate <=> L-erythro-4-Hydroxyglutamate. L-erythro-4-Hydroxyglutamate + 2-Oxoglutarate <=> (4R)-4-Hydroxy-2-oxoglutarate + L-Glutamate (R05052, EC 2.6.1.1). Catalysed by aspartate aminotransferase: Natoc_0994, Natoc_2571, Natoc_3660, Natoc_4216.
- L-Serine + Glyoxylate <=> Glycine + Hydroxypyruvate. L-Serine + Pyruvate <=> Hydroxypyruvate + L-Alanine (R00585, EC 2.6.1.51). Catalysed by alanine-glyoxylate transaminase / serine-glyoxylate transaminase / serine-pyruvate transaminase: Natoc_1744.
- Glycine <=> L-Threonine. L-Threonine <=> Glycine + Acetaldehyde (R00751, EC 4.1.2.48). Catalysed by threonine aldolase: Natoc_0137.
- Ammonia <=> Hydroxylamine. Ammonia + NAD+ + H2O <=> Hydroxylamine + NADH + H+ (R00143, EC 1.7.99.1). Catalysed by hydroxylamine reductase: Natoc_3762.
- Acetate <=> Acetyl-CoA. ATP + Acetate + CoA <=> ADP + Acetyl-CoA + Orthophosphate (R00229, EC 6.2.1.13). Catalysed by acetate---CoA ligase (ADP-forming): Natoc_1593.
- Acetate <=> Acetyl adenylate. ATP + Acetate <=> Diphosphate + Acetyl adenylate (R00316, EC 6.2.1.1). Catalysed by acetyl-CoA synthetase: Natoc_0597, Natoc_1125, Natoc_1127, Natoc_1204, Natoc_1494, Natoc_2052, Natoc_3629.
- Acetyl adenylate <=> Acetyl-CoA. Acetyl adenylate + CoA <=> AMP + Acetyl-CoA (R00236, EC 6.2.1.1). Catalysed by acetyl-CoA synthetase: Natoc_0597, Natoc_1125, Natoc_1127, Natoc_1204, Natoc_1494, Natoc_2052, Natoc_3629.
- Acetaldehyde <=> Acetate. Acetaldehyde + NAD+ + H2O <=> Acetate + NADH + H+ (R00710, EC 1.2.1.3). Catalysed by aldehyde dehydrogenase (NAD+): Natoc_0759, Natoc_2036, Natoc_3322, Natoc_4346.
- alpha-D-Ribose 1,2-cyclic phosphate 5-phosphate <=> D-Ribose 1,5-bisphosphate. alpha-D-Ribose 1,2-cyclic phosphate 5-phosphate + H2O <=> D-Ribose 1,5-bisphosphate (R10205, EC 3.1.4.55). Catalysed by phosphoribosyl 1,2-cyclic phosphate phosphodiesterase: Natoc_2350.
- Acetyl phosphate <=> Acetate. Acetyl phosphate + H2O <=> Acetate + Orthophosphate (R00317, EC 3.6.1.7). Catalysed by acylphosphatase: Natoc_1362.
- Pyruvate <=> L-Cysteine. L-Cysteine + H2O <=> Hydrogen sulfide + Pyruvate + Ammonia (R00782, EC 4.4.1.1). Catalysed by cystathionine gamma-lyase: Natoc_2590.
- L-Cystine <=> Thiocysteine. L-Cystine + H2O <=> Pyruvate + Ammonia + Thiocysteine (R02408, EC 4.4.1.1). Catalysed by cystathionine gamma-lyase: Natoc_2590.
- L-Cysteate <=> 3-Sulfopyruvate. L-Cysteate + 2-Oxoglutarate <=> 3-Sulfopyruvate + L-Glutamate (R02433, EC 2.6.1.1). Catalysed by aspartate aminotransferase: Natoc_0994, Natoc_2571, Natoc_3660, Natoc_4216.
- Pyruvate <=> Mercaptopyruvate. Mercaptopyruvate + Thioredoxin <=> Hydrogen sulfide + Pyruvate + Thioredoxin disulfide (R03105, EC 2.8.1.2). Catalysed by thiosulfate/3-mercaptopyruvate sulfurtransferase: Natoc_0121, Natoc_0122, Natoc_1901.
- 3-Sulfinylpyruvate <=> 3-Sulfino-L-alanine. 3-Sulfino-L-alanine + 2-Oxoglutarate <=> 3-Sulfinylpyruvate + L-Glutamate (R02619, EC 2.6.1.1). Catalysed by aspartate aminotransferase: Natoc_0994, Natoc_2571, Natoc_3660, Natoc_4216.
- Mercaptopyruvate <=> L-Cysteine. L-Cysteine + 2-Oxoglutarate <=> Mercaptopyruvate + Glutamate (R00896, EC 2.6.1.1). Catalysed by aspartate aminotransferase: Natoc_0994, Natoc_2571, Natoc_3660, Natoc_4216.
- Phosphoenolpyruvate <=> Pyruvate. Nucleoside triphosphate + Pyruvate <=> NDP + Phosphoenolpyruvate (R02320, EC 2.7.1.40). Catalysed by pyruvate kinase: Natoc_0614.
- Phosphoenolpyruvate <=> Enolpyruvoyl-2-diphospho-5'-guanosine. Phosphoenolpyruvate + GTP <=> Enolpyruvoyl-2-diphospho-5'-guanosine + Diphosphate (R12646, EC 2.7.7.105). Catalysed by 2-phospho-L-lactate/phosphoenolpyruvate guanylyltransferase: Natoc_0462.
- Enolpyruvoyl-2-diphospho-5'-guanosine <=> Dehydro coenzyme F420-0. Enolpyruvoyl-2-diphospho-5'-guanosine + 7,8-Didemethyl-8-hydroxy-5-deazariboflavin <=> GMP + Dehydro coenzyme F420-0 (R12648, EC 2.7.8.28). Catalysed by LPPG:FO 2-phospho-L-lactate transferase: Natoc_3578.
- Oxaloacetate <=> L-Aspartate. L-Aspartate + H2O + Oxygen <=> Oxaloacetate + Ammonia + Hydrogen peroxide (R00357, EC 1.4.3.16). Catalysed by L-aspartate oxidase: Natoc_0365.
- L-Threonine O-3-phosphate <=> D-1-Aminopropan-2-ol O-phosphate. L-Threonine O-3-phosphate <=> D-1-Aminopropan-2-ol O-phosphate + CO2 (R06530, EC 4.1.1.81). Catalysed by threonine-phosphate decarboxylase: Natoc_1889.
- 2-Oxoglutarate <=> Succinyl-CoA. 2-Oxoglutarate + CoA + NAD+ <=> Succinyl-CoA + CO2 + NADH + H+ (R08549, EC 1.2.1.105). Catalysed by dihydrolipoyl dehydrogenase: Natoc_3843, Natoc_4336.
- D-Glutamate <=> D-Glutamine. D-Glutamine + H2O <=> D-Glutamate + Ammonia (R01579, EC 3.5.1.2). Catalysed by phosphoribosylformylglycinamidine synthase subunit PurQ / glutaminase: Natoc_0485.
- (3S)-Citramalyl-CoA <=> Itaconyl-CoA. (3S)-Citramalyl-CoA <=> Itaconyl-CoA + H2O (R02491, EC 4.2.1.56). Catalysed by itaconyl-CoA hydratase: Natoc_4274.
- trans,trans-Farnesyl diphosphate <=> Squalene. 2 trans,trans-Farnesyl diphosphate + NADPH + H+ <=> Squalene + 2 Diphosphate + NADP+ (R06223, EC 2.5.1.21). Catalysed by farnesyl-diphosphate farnesyltransferase: Natoc_0972.
- 5'-Methylthioadenosine <=> 5'-S-Methyl-5'-thioinosine. 5'-Methylthioadenosine + H2O <=> 5'-S-Methyl-5'-thioinosine + Ammonia (R09660, EC 3.5.4.31). Catalysed by 5-methylthioadenosine/S-adenosylhomocysteine deaminase: Natoc_1154, Natoc_1851, Natoc_3925.
- 2-Hydroxy-6-oxoocta-2,4,7-trienoate <=> 3-Vinylcatechol. 3-Vinylcatechol + Oxygen <=> 2-Hydroxy-6-oxoocta-2,4,7-trienoate (R05404, EC 1.13.11.2). Catalysed by catechol 2,3-dioxygenase: Natoc_1236.
- 2-Methylpropanoyl-CoA <=> 2-Methylprop-2-enoyl-CoA. 2-Methylpropanoyl-CoA + Acceptor <=> 2-Methylprop-2-enoyl-CoA + Reduced acceptor (R02661, EC 1.3.8.7). Catalysed by acyl-CoA dehydrogenase: Natoc_2756.
- (S)-Methylmalonate semialdehyde <=> Propanoyl-CoA. (S)-Methylmalonate semialdehyde + CoA + NAD+ <=> Propanoyl-CoA + CO2 + NADH + H+ (R00935, EC 1.2.1.27). Catalysed by malonate-semialdehyde dehydrogenase (acetylating) / methylmalonate-semialdehyde dehydrogenase: Natoc_3167.
- (S)-Methylmalonate semialdehyde <=> Methylmalonate. (S)-Methylmalonate semialdehyde + NAD+ + H2O <=> Methylmalonate + NADH + H+ (R03869, EC 1.2.1.3). Catalysed by aldehyde dehydrogenase (NAD+): Natoc_0759, Natoc_2036, Natoc_3322, Natoc_4346.
- 2-Phenylacetamide <=> Phenylacetic acid. 2-Phenylacetamide + H2O <=> Phenylacetic acid + Ammonia (R02540, EC 3.5.1.4). Catalysed by amidase: Natoc_0309, Natoc_0588, Natoc_0755, Natoc_1216, Natoc_1891, Natoc_2013, Natoc_2312, Natoc_4130.
- L-Phenylalanine <=> 2-Phenylacetamide. L-Phenylalanine + Oxygen <=> 2-Phenylacetamide + CO2 (R00698, EC 1.11.1.21). Catalysed by catalase-peroxidase: Natoc_1164, Natoc_2781.
- Mandelonitrile <=> Prunasin. Prunasin + H2O <=> Mandelonitrile + D-Glucose (R02558, EC 3.2.1.21). Catalysed by beta-glucosidase: Natoc_1547.
- Prunasin <=> Amygdalin. Prunasin + D-Glucose <=> Amygdalin + H2O (R02985, EC 3.2.1.21). Catalysed by beta-glucosidase: Natoc_1547.
- Quercetin <=> Isoquercitrin. Isoquercitrin + H2O <=> Quercetin + beta-D-Glucose (R13065, EC 3.2.1.21). Catalysed by beta-glucosidase: Natoc_1547.
- 4-Coumaryl alcohol <=> p-Hydroxyphenyl lignin (R04007, EC 1.11.1.21). Catalysed by catalase-peroxidase: Natoc_1164, Natoc_2781.
- Coniferyl alcohol <=> Guaiacyl lignin (R02596, EC 1.11.1.21). Catalysed by catalase-peroxidase: Natoc_1164, Natoc_2781.
- Sinapyl alcohol <=> Syringyl lignin (R03919, EC 1.11.1.21). Catalysed by catalase-peroxidase: Natoc_1164, Natoc_2781.
- Itaconate <=> Itaconyl-CoA. ATP + Itaconate + CoA <=> ADP + Orthophosphate + Itaconyl-CoA (R02404, EC 6.2.1.5). Catalysed by succinyl-CoA synthetase alpha subunit: Natoc_2875; succinyl-CoA synthetase beta subunit: Natoc_2876.
- Glycerone phosphate <=> Methylglyoxal. Glycerone phosphate <=> Methylglyoxal + Orthophosphate (R01016, EC 4.2.3.3). Catalysed by methylglyoxal synthase: Natoc_3500.
- 6-Deoxy-5-ketofructose 1-phosphate <=> 2-Amino-3,7-dideoxy-D-threo-hept-6-ulosonic acid. L-Aspartate 4-semialdehyde + 6-Deoxy-5-ketofructose 1-phosphate <=> 2-Amino-3,7-dideoxy-D-threo-hept-6-ulosonic acid + Hydroxypyruvaldehyde phosphate (R08568, EC 2.2.1.10). Catalysed by fructose-bisphosphate aldolase / 2-amino-3,7-dideoxy-D-threo-hept-6-ulosonate synthase: Natoc_0637.
- 2-Amino-3,7-dideoxy-D-threo-hept-6-ulosonic acid <=> 3-Dehydroquinate. 2-Amino-3,7-dideoxy-D-threo-hept-6-ulosonic acid + H2O + NAD+ <=> 3-Dehydroquinate + Ammonia + NADH + H+ (R08569, EC 1.4.1.24). Catalysed by 3-dehydroquinate synthase II: Natoc_0631.
- GDP <=> GTP. GTP + Pyruvate <=> GDP + Phosphoenolpyruvate (R00430, EC 2.7.1.40). Catalysed by pyruvate kinase: Natoc_0614.
- GTP <=> 3',5'-Cyclic GMP. GTP <=> 3',5'-Cyclic GMP + Diphosphate (R00434, EC 4.6.1.1). Catalysed by adenylate cyclase, class 2: Natoc_1566.
- 3',5'-Cyclic GMP <=> GMP. 3',5'-Cyclic GMP + H2O <=> GMP (R01234, EC 3.1.4.17). Catalysed by 3',5'-cyclic-nucleotide phosphodiesterase: Natoc_2341.
- Xanthosine 5'-phosphate <=> Xanthosine. Xanthosine 5'-phosphate + H2O <=> Xanthosine + Orthophosphate (R02719, EC 3.1.3.5). Catalysed by 5'/3'-nucleotidase: Natoc_0898.
- dGTP <=> dGMP. dGTP + H2O <=> dGMP + Diphosphate (R01855, EC 3.6.1.-). Catalysed by XTP/dITP diphosphohydrolase: Natoc_2159.
- Deoxyguanosine <=> dGMP. dGMP + H2O <=> Deoxyguanosine + Orthophosphate (R01968, EC 3.1.3.5). Catalysed by 5'/3'-nucleotidase: Natoc_0898.
- GTP <=> 2-Amino-5-formylamino-6-(5-phospho-D-ribosylamino)pyrimidin-4(3H)-one. GTP + 3 H2O <=> 2-Amino-5-formylamino-6-(5-phospho-D-ribosylamino)pyrimidin-4(3H)-one + 2 Orthophosphate (R07306, EC 3.5.4.29). Catalysed by GTP cyclohydrolase IIa: Natoc_1516.
- GTP <=> 7,8-Dihydroneopterin 2',3'-cyclic phosphate. GTP + H2O <=> 7,8-Dihydroneopterin 2',3'-cyclic phosphate + Formate + Diphosphate (R10348, EC 3.5.4.39). Catalysed by GTP cyclohydrolase IV: Natoc_0334.
- Dihydrofolate <=> Folate. Dihydrofolate + NAD+ <=> Folate + NADH + H+ (R02235, EC 1.5.1.3). Catalysed by dihydrofolate reductase: Natoc_1551.
- Folate <=> Tetrahydrofolate. Tetrahydrofolate + 2 NAD+ <=> Folate + 2 NADH + 2 H+ (R00937, EC 1.5.1.3). Catalysed by dihydrofolate reductase: Natoc_1551.
- Tetrahydrofolate <=> 10-Formyltetrahydrofolate. 10-Formyltetrahydrofolate + H2O <=> Formate + Tetrahydrofolate (R00944, EC 3.5.1.10). Catalysed by formyltetrahydrofolate deformylase: Natoc_0478, Natoc_3303.
- Folinic acid <=> 5,10-Methenyltetrahydrofolate. ATP + Folinic acid + H+ <=> ADP + Orthophosphate + 5,10-Methenyltetrahydrofolate (R02301, EC 6.3.3.2). Catalysed by 5-formyltetrahydrofolate cyclo-ligase: Natoc_0783.
- Tetrahydrofolate <=> 10-Formyltetrahydrofolate. L-Methionyl-tRNA + 10-Formyltetrahydrofolate <=> Tetrahydrofolate + N-Formylmethionyl-tRNA (R03940, EC 2.1.2.9). Catalysed by methionyl-tRNA formyltransferase: Natoc_3709.
- Tetrahydrofolate <=> 5,10-Methenyltetrahydrofolate. 5'-Phosphoribosylglycinamide + 5,10-Methenyltetrahydrofolate + H2O <=> 5'-Phosphoribosyl-N-formylglycinamide + Tetrahydrofolate (R04326, EC 2.1.2.2). Catalysed by phosphoribosylglycinamide/phosphoribosylaminoimidazolecarboxamide formyltransferase: Natoc_0769.
- Folate <=> Tetrahydrofolate. Tetrahydrofolate + 2 NADP+ <=> Folate + 2 NADPH + 2 H+ (R00940, EC 1.5.1.3). Catalysed by dihydrofolate reductase: Natoc_1551.
- Dihydrofolate <=> Folate. Dihydrofolate + NADP+ <=> Folate + NADPH + H+ (R02236, EC 1.5.1.3). Catalysed by dihydrofolate reductase: Natoc_1551.
- L-Methionine <=> Methanethiol. O-Acetyl-L-homoserine + Methanethiol <=> L-Methionine + Acetate (R00651, EC 2.5.1.49). Catalysed by O-acetylhomoserine (thiol)-lyase: Natoc_0447, Natoc_3945.
- Methanethiol <=> Hydrogen sulfide. Methanethiol + Oxygen + H2O <=> Hydrogen sulfide + Formaldehyde + Hydrogen peroxide (R01851, EC 1.8.3.4). Catalysed by methanethiol oxidase: Natoc_4145.
- Thiosulfate <=> Sulfite. Thiosulfate + Cyanide ion <=> Sulfite + Thiocyanate (R01931, EC 2.8.1.1). Catalysed by thiosulfate/3-mercaptopyruvate sulfurtransferase: Natoc_0121, Natoc_0122, Natoc_1901.
- Adenylyl sulfate <=> P1,P4-Bis(5'-adenosyl)tetraphosphate. Adenylyl sulfate + ATP <=> Sulfate + P1,P4-Bis(5'-adenosyl)tetraphosphate (R01618, EC 2.7.7.53). Catalysed by ATP adenylyltransferase: Natoc_0388.
- AMP <=> Adenine. AMP + Diphosphate <=> Adenine + 5-Phospho-alpha-D-ribose 1-diphosphate (R00190, EC 2.4.2.7). Catalysed by adenine phosphoribosyltransferase: Natoc_0554, Natoc_1410, Natoc_1968.
- P1,P4-Bis(5'-adenosyl)tetraphosphate <=> ADP. ADP + ATP <=> Orthophosphate + P1,P4-Bis(5'-adenosyl)tetraphosphate (R00126, EC 2.7.7.53). Catalysed by ATP adenylyltransferase: Natoc_0388.
- ATP <=> 3',5'-Cyclic AMP. ATP <=> 3',5'-Cyclic AMP + Diphosphate (R00089, EC 4.6.1.1). Catalysed by adenylate cyclase, class 2: Natoc_1566.
- 3',5'-Cyclic AMP <=> AMP. 3',5'-Cyclic AMP + H2O <=> AMP (R00191, EC 3.1.4.17). Catalysed by 3',5'-cyclic-nucleotide phosphodiesterase: Natoc_2341.
- dATP <=> dADP. dATP + Pyruvate <=> dADP + Phosphoenolpyruvate (R01138, EC 2.7.1.40). Catalysed by pyruvate kinase: Natoc_0614.
- dADP <=> dAMP. ATP + dAMP <=> ADP + dADP (R01547, EC 2.7.4.3). Catalysed by adenylate kinase: Natoc_3448; adenylate kinase: Natoc_3604.
- dAMP <=> Deoxyadenosine. dAMP + H2O <=> Deoxyadenosine + Orthophosphate (R02088, EC 3.1.3.5). Catalysed by 5'/3'-nucleotidase: Natoc_0898.
- Cob(I)yrinate a,c diamide <=> Adenosyl cobyrinate a,c diamide. Cob(I)yrinate a,c diamide + ATP <=> Adenosyl cobyrinate a,c diamide + Triphosphate (R05220, EC 2.5.1.17). Catalysed by cob(I)alamin adenosyltransferase: Natoc_2843; cob(I)alamin adenosyltransferase: Natoc_3219.
- 1-(5'-Phosphoribosyl)-5-amino-4-imidazolecarboxamide <=> 5-Amino-4-imidazolecarboxyamide. 1-(5'-Phosphoribosyl)-5-amino-4-imidazolecarboxamide + Diphosphate <=> 5-Amino-4-imidazolecarboxyamide + 5-Phospho-alpha-D-ribose 1-diphosphate (R04378, EC 2.4.2.7). Catalysed by adenine phosphoribosyltransferase: Natoc_0554, Natoc_1410, Natoc_1968.
- 3-Methyl-2-oxobutanoic acid <=> L-Valine. L-Valine + H2O + NAD+ <=> 3-Methyl-2-oxobutanoic acid + Ammonia + NADH + H+ (R01434, EC 1.4.1.9). Catalysed by leucine dehydrogenase: Natoc_1558.
- 2-Oxobutanoate <=> Propanoyl-CoA. 2 Oxidized ferredoxin + 2-Oxobutanoate + CoA <=> 2 Reduced ferredoxin + Propanoyl-CoA + CO2 + 2 H+ (R01199, EC 1.2.7.1). Catalysed by pyruvate ferredoxin oxidoreductase alpha subunit: Natoc_0875; pyruvate ferredoxin oxidoreductase beta subunit: Natoc_0876.
- (S)-3-Methyl-2-oxopentanoic acid <=> L-Isoleucine. L-Isoleucine + NAD+ + H2O <=> (S)-3-Methyl-2-oxopentanoic acid + Ammonia + NADH + H+ (R02196, EC 1.4.1.9). Catalysed by leucine dehydrogenase: Natoc_1558.
- D-Fructose <=> D-Fructose 6-phosphate. ATP + D-Fructose <=> ADP + D-Fructose 6-phosphate (R00760, EC 2.7.1.4). Catalysed by fructokinase: Natoc_2608.
- D-Fructose 1-phosphate <=> Glycerone phosphate. D-Fructose 1-phosphate <=> Glycerone phosphate + D-Glyceraldehyde (R02568, EC 4.1.2.13). Catalysed by fructose-bisphosphate aldolase, class I: Natoc_0974; fructose-bisphosphate aldolase / 2-amino-3,7-dideoxy-D-threo-hept-6-ulosonate synthase: Natoc_0637.
- beta-D-Glucose <=> beta-D-Glucose 6-phosphate. ATP + beta-D-Glucose <=> ADP + beta-D-Glucose 6-phosphate (R01600, EC 2.7.1.2). Catalysed by glucokinase: Natoc_2130.
- alpha-D-Glucose <=> Dextrin. Dextrin + H2O <=> D-Glucose + Dextrin (R01791, EC 3.2.1.3). Catalysed by glucoamylase: Natoc_2543.
- CMP <=> Cytidine. CMP + H2O <=> Cytidine + Orthophosphate (R00511, EC 3.1.3.5). Catalysed by 5'/3'-nucleotidase: Natoc_0898.
- Cytidine <=> Uridine. Cytidine + H2O <=> Uridine + Ammonia (R01878, EC 3.5.4.5). Catalysed by cytidine deaminase: Natoc_1381.
- CMP <=> Cytidine. ATP + Cytidine <=> ADP + CMP (R00513, EC 2.7.1.48). Catalysed by uridine kinase: Natoc_0419.
- CMP <=> Cytidine. UTP + Cytidine <=> UDP + CMP (R00516). Catalysed by uridine kinase: Natoc_0419.
- CMP <=> Cytidine. GTP + Cytidine <=> GDP + CMP (R00517, EC 2.7.1.48). Catalysed by uridine kinase: Natoc_0419.
- CMP <=> Cytidine. dATP + Cytidine <=> dADP + CMP (R01548). Catalysed by uridine kinase: Natoc_0419.
- CMP <=> Cytidine. dGTP + Cytidine <=> dGDP + CMP (R02091). Catalysed by uridine kinase: Natoc_0419.
- CMP <=> Cytidine. dCTP + Cytidine <=> dCDP + CMP (R02371). Catalysed by uridine kinase: Natoc_0419.
- CMP <=> Cytidine. dUTP + Cytidine <=> dUDP + CMP (R02372). Catalysed by uridine kinase: Natoc_0419.
- CDP <=> CMP. ATP + CMP <=> ADP + CDP (R00512, EC 2.7.4.25). Catalysed by CMP/dCMP kinase: Natoc_3446, Natoc_3628.
- dUDP <=> dUMP. ATP + dUMP <=> ADP + dUDP (R02098, EC 2.7.4.9). Catalysed by dTMP kinase: Natoc_0459.
- Cadaverine <=> 5-Aminopentanal. Cadaverine + H2O + Oxygen <=> 5-Aminopentanal + Ammonia + Hydrogen peroxide (R06740, EC 1.4.3.21). Catalysed by primary-amine oxidase: Natoc_0595, Natoc_1202, Natoc_1215.
- L-Serine <=> 5,10-Methylenetetrahydromethanopterin. L-Serine + 5,6,7,8-Tetrahydromethanopterin <=> 5,10-Methylenetetrahydromethanopterin + Glycine + H2O (R09099, EC 2.1.2.1). Catalysed by glycine hydroxymethyltransferase: Natoc_1537, Natoc_3112, Natoc_3304.
- Uroporphyrinogen I <=> Coproporphyrinogen I. Uroporphyrinogen I <=> Coproporphyrinogen I + 4 CO2 (R04972, EC 4.1.1.37). Catalysed by uroporphyrinogen decarboxylase: Natoc_3688.
- Protoporphyrin <=> Magnesium protoporphyrin. ATP + Protoporphyrin + Magnesium cation + H2O <=> ADP + Orthophosphate + Magnesium protoporphyrin + 2 H+ (R03877, EC 6.6.1.1). Catalysed by magnesium chelatase subunit D: Natoc_4267.
- Heme <=> Heme O. Heme + H2O + trans,trans-Farnesyl diphosphate <=> Heme O + Diphosphate (R07411, EC 2.5.1.141). Catalysed by heme o synthase: Natoc_0965.
- Heme O <=> Heme A. Heme O + H2O + 2 Acceptor <=> Heme A + 2 Reduced acceptor (R07412, EC 1.17.99.9). Catalysed by heme a synthase: Natoc_3767.
- alpha-D-Ribose 1-phosphate <=> D-Ribose 5-phosphate (R01057, EC 5.4.2.2, 5.4.2.7). Catalysed by phosphomannomutase / phosphoglucomutase: Natoc_3931; phosphopentomutase: Natoc_1376.
- UMP <=> Uridine. UMP + H2O <=> Uridine + Orthophosphate (R00963, EC 3.1.3.5). Catalysed by 5'/3'-nucleotidase: Natoc_0898.
- UMP <=> Uracil. UMP + Diphosphate <=> Uracil + 5-Phospho-alpha-D-ribose 1-diphosphate (R00966, EC 2.4.2.9). Catalysed by uracil phosphoribosyltransferase: Natoc_0041.
- UMP <=> Uridine. UTP + Uridine <=> UDP + UMP (R00967). Catalysed by uridine kinase: Natoc_0419.
- UMP <=> Uridine. GTP + Uridine <=> GDP + UMP (R00968, EC 2.7.1.48). Catalysed by uridine kinase: Natoc_0419.
- UMP <=> Uridine. ITP + Uridine <=> IDP + UMP (R00970). Catalysed by uridine kinase: Natoc_0419.
- UMP <=> Uridine. dGTP + Uridine <=> dGDP + UMP (R01880). Catalysed by uridine kinase: Natoc_0419.
- UMP <=> Uridine. dTTP + Uridine <=> dTDP + UMP (R02097). Catalysed by uridine kinase: Natoc_0419.
- UMP <=> Uridine. dCTP + Uridine <=> dCDP + UMP (R02327). Catalysed by uridine kinase: Natoc_0419.
- UMP <=> Uridine. dUTP + Uridine <=> dUDP + UMP (R02332). Catalysed by uridine kinase: Natoc_0419.
- Riboflavin <=> FMN. CTP + Riboflavin <=> CDP + FMN (R08574, EC 2.7.1.161). Catalysed by riboflavin kinase, archaea type: Natoc_2634.
- Thiamin diphosphate <=> Thiamin monophosphate. Thiamin diphosphate + H2O <=> Thiamin monophosphate + Orthophosphate (R00615, EC 3.6.1.15). Catalysed by nucleoside-triphosphatase: Natoc_1897.
- Thiamin diphosphate <=> Thiamin triphosphate. Thiamin diphosphate + ADP <=> Thiamin triphosphate + AMP (R11319, EC 2.7.4.3). Catalysed by adenylate kinase: Natoc_3448.
- Inositol 1-phosphate <=> myo-Inositol. Inositol 1-phosphate + H2O <=> myo-Inositol + Orthophosphate (R01185, EC 3.1.3.25). Catalysed by myo-inositol-1(or 4)-monophosphatase: Natoc_2845, Natoc_3757, Natoc_3856.
- myo-Inositol <=> 2,4,6/3,5-Pentahydroxycyclohexanone. myo-Inositol + NAD+ <=> 2,4,6/3,5-Pentahydroxycyclohexanone + NADH + H+ (R01183, EC 1.1.1.18). Catalysed by myo-inositol 2-dehydrogenase / D-chiro-inositol 1-dehydrogenase: Natoc_3383.
- Sucrose <=> D-Glucose + D-Fructose. Sucrose + H2O <=> D-Fructose + D-Glucose (R00801, EC 3.2.1.26). Catalysed by beta-fructofuranosidase: Natoc_3598.
- D-Glucose <=> Sucrose. D-Glucose + Levan <=> Sucrose + Levan (R05140, EC 2.4.1.10). Catalysed by levansucrase: Natoc_3599.
- D-Glucose + ADP-glucose <=> alpha,alpha-Trehalose. ADP-glucose + D-Glucose <=> alpha,alpha-Trehalose + ADP (R08946, EC 2.4.1.245). Catalysed by trehalose synthase: Natoc_3903.
- alpha,alpha-Trehalose <=> D-Glucose. alpha,alpha-Trehalose + H2O <=> 2 D-Glucose (R00010, EC 3.2.1.28). Catalysed by alpha,alpha-trehalase: Natoc_0657.
- UDP-glucose <=> alpha,alpha'-Trehalose 6-phosphate. UDP-glucose + alpha-D-Glucose 6-phosphate <=> UDP + alpha,alpha'-Trehalose 6-phosphate (R02737, EC 2.4.1.15). Catalysed by trehalose 6-phosphate synthase/phosphatase: Natoc_3238.
- alpha,alpha'-Trehalose 6-phosphate <=> alpha,alpha-Trehalose. alpha,alpha'-Trehalose 6-phosphate + H2O <=> alpha,alpha-Trehalose + Orthophosphate (R02778, EC 3.1.3.12). Catalysed by trehalose 6-phosphate phosphatase: Natoc_3237; trehalose 6-phosphate synthase/phosphatase: Natoc_3238.
- Cellobiose <=> D-Glucose. Cellobiose + H2O <=> 2 D-Glucose (R00306, EC 3.2.1.21). Catalysed by beta-glucosidase: Natoc_1547.
- Cellodextrin <=> Cellobiose. Cellodextrin + (n-2) H2O <=> (n-2) D-Glucose + Cellobiose (R02887, EC 3.2.1.21). Catalysed by beta-glucosidase: Natoc_1547.
- beta-D-Glucoside <=> D-Glucose. beta-D-Glucoside + H2O <=> D-Glucose + ROH (R03527, EC 3.2.1.21). Catalysed by beta-glucosidase: Natoc_1547.
- UDP-glucose <=> alpha,alpha-Trehalose. UDP-glucose + D-Glucose <=> alpha,alpha-Trehalose + UDP (R11306, EC 2.4.1.245). Catalysed by trehalose synthase: Natoc_3903.
- D-Glucuronolactone <=> D-Glucarate. D-Glucuronolactone + NAD+ + 2 H2O <=> D-Glucarate + NADH + H+ (R02957, EC 1.2.1.3). Catalysed by aldehyde dehydrogenase (NAD+): Natoc_0759, Natoc_2036, Natoc_3322, Natoc_4346.
- L-Arabinose <=> L-Arabinono-1,4-lactone. L-Arabinose + NAD+ <=> L-Arabinono-1,4-lactone + NADH + H+ (R01757, EC 1.1.1.376). Catalysed by L-arabinose 1-dehydrogenase [NAD(P)+]: Natoc_1323.
- L-Arabinose <=> L-Arabinono-1,4-lactone. L-Arabinose + NADP+ <=> L-Arabinono-1,4-lactone + NADPH + H+ (R10787, EC 1.1.1.376). Catalysed by L-arabinose 1-dehydrogenase [NAD(P)+]: Natoc_1323.
- Adenosyl cobyrinate hexaamide <=> Adenosyl cobinamide. Adenosyl cobyrinate hexaamide + (R)-1-Aminopropan-2-ol <=> Adenosyl cobinamide + H2O (R05226, EC 3.5.1.90). Catalysed by adenosylcobinamide hydrolase: Natoc_1890.
- Indole-3-acetaldehyde <=> Indole-3-acetate. Indole-3-acetaldehyde + NAD+ + H2O <=> Indole-3-acetate + NADH + H+ (R02678, EC 1.2.1.3). Catalysed by aldehyde dehydrogenase (NAD+): Natoc_0759, Natoc_2036, Natoc_3322, Natoc_4346.
- (Indol-3-yl)acetamide <=> Indole-3-acetate. (Indol-3-yl)acetamide + H2O <=> Indole-3-acetate + Ammonia (R03096, EC 3.5.1.4). Catalysed by amidase: Natoc_0309, Natoc_0588, Natoc_0755, Natoc_1216, Natoc_1891, Natoc_2013, Natoc_2312, Natoc_4130.
- 3-Hydroxyanthranilate <=> Cinnavalininate. 2 3-Hydroxyanthranilate + 4 Oxygen <=> Cinnavalininate + 2 Superoxide + 2 Hydrogen peroxide + 2 H+ (R02670, EC 1.11.1.21, 1.11.1.6). Catalysed by catalase: Natoc_3642; catalase-peroxidase: Natoc_1164, Natoc_2781.
- Nicotinate D-ribonucleotide <=> Nicotinate. Nicotinate D-ribonucleotide + Diphosphate + ADP + Orthophosphate <=> Nicotinate + 5-Phospho-alpha-D-ribose 1-diphosphate + ATP + H2O + H+ (R01724, EC 6.3.4.21). Catalysed by nicotinate phosphoribosyltransferase: Natoc_0246.
- Nicotinate D-ribonucleotide <=> Nicotinate D-ribonucleoside. Nicotinate D-ribonucleotide + H2O <=> Nicotinate D-ribonucleoside + Orthophosphate (R03346, EC 3.1.3.5). Catalysed by 5'/3'-nucleotidase: Natoc_0898.
- NAD+ <=> NADP+. ATP + NAD+ <=> ADP + NADP+ (R00104, EC 2.7.1.23). Catalysed by NAD+ kinase: Natoc_0330, Natoc_1017.
- NAD+ <=> Nicotinamide. NAD+ + Histone N6-acetyl-L-lysine + H2O <=> Nicotinamide + Histone-L-lysine + O-Acetyl-ADP-ribose + H+ (R10633, EC 2.3.1.286). Catalysed by NAD-dependent protein deacetylase/lipoamidase: Natoc_2678.
- NAD+ <=> Nicotinamide. NAD+ + Protein N6-acetyl-L-lysine + H2O <=> Nicotinamide + Protein lysine + O-Acetyl-ADP-ribose + H+ (R10634, EC 2.3.1.286). Catalysed by NAD-dependent protein deacetylase/lipoamidase: Natoc_2678.
- dGDP <=> dGTP. dGTP + Pyruvate <=> dGDP + Phosphoenolpyruvate (R01858, EC 2.7.1.40). Catalysed by pyruvate kinase: Natoc_0614.
- dCDP <=> dCMP. ATP + dCMP <=> ADP + dCDP (R01665, EC 2.7.4.25). Catalysed by CMP/dCMP kinase: Natoc_3446, Natoc_3628.
- 4-Methyl-2-oxopentanoate <=> L-Leucine. L-Leucine + H2O + NAD+ <=> 4-Methyl-2-oxopentanoate + Ammonia + NADH + H+ (R01088, EC 1.4.1.9). Catalysed by leucine dehydrogenase: Natoc_1558.
- L-Alanine <=> Pyruvate. L-Alanine + NAD+ + H2O <=> Pyruvate + Ammonia + NADH + H+ (R00396, EC 1.4.1.1). Catalysed by alanine dehydrogenase: Natoc_1627, Natoc_2521.
- 2,3-Dihydroxytoluene <=> 2-Hydroxy-6-keto-2,4-heptadienoate. 2,3-Dihydroxytoluene + Oxygen <=> 2-Hydroxy-6-keto-2,4-heptadienoate (R04089, EC 1.13.11.2). Catalysed by catechol 2,3-dioxygenase: Natoc_1236.
- Formate <=> CO2. Formate + NAD+ <=> H+ + CO2 + NADH (R00519, EC 1.17.1.9). Catalysed by formate dehydrogenase major subunit: Natoc_0752, Natoc_2093, Natoc_3317; formate dehydrogenase iron-sulfur subunit: Natoc_2094, Natoc_3316.
- Formate <=> CO2. Formate + Coenzyme F420 <=> CO2 + Reduced coenzyme F420 (R10797, EC 1.17.98.3). Catalysed by formate dehydrogenase (coenzyme F420) alpha subunit: Natoc_1422.

Name of this pathway: Metabolic pathways - Natronococcus occultus
KEGG pathway nou01100
